One subsystem of Lactobacillus murinus DSM 20452 = NBRC 14221 (Tjmoutinho/Lactobacillus), a genome-scale metabolic model of Ligilactobacillus murinus DSM 20452 = NBRC 14221: 7 reactions and 4 genes.
The model file names no subsystems; reactions are grouped by the subsystem or pathway that their identifiers have in BiGG, VMH, KEGG or MetaCyc, so a group may be only a fragment of its pathway.

- H2O + N-acetyl-LL-2,6-diaminopimelate ⇌ Acetate + LL-2,6-Diaminopimelate in the cytosol. N6-Acetyl-LL-2,6-diaminoheptanedioate amidohydrolase (EC 3.5.1.47), encoded by 1423772_._4_._peg_._424.
- LL-2,6-Diaminopimelate ⇌ meso-2,6-Diaminopimelate in the cytosol. LL-2,6-Diaminoheptanedioate 2-epimerase (EC 5.1.1.7), encoded by 1423772_._4_._peg_._427.
- H+ + meso-2,6-Diaminopimelate ⇌ CO2 + L-Lysine in the cytosol. meso-2,6-diaminoheptanedioate carboxy-lyase (L-lysine-forming) (EC 4.1.1.20), encoded by 1423772_._4_._peg_._426.
- ATP + meso-2,6-Diaminopimelate + UDP-N-acetylmuramoyl-L-alanyl-D-glutamate → ADP + Phosphate + H+ + UDP-N-acetylmuramoyl-L-alanyl-D-gamma-glutamyl-meso-2-6-diaminopimelate in the cytosol. UDP-N-acetylmuramoyl-L-alanyl-D-glutamate:(L)-meso-2,6-diaminoheptanedioate gamma-ligase (ADP-forming) (EC 6.3.2.13), no gene assigned.
- ATP + Ala-Ala + UDP-N-acetylmuramoyl-L-alanyl-D-gamma-glutamyl-meso-2-6-diaminopimelate → ADP + Phosphate + H+ + UDP-N-acetylmuramoyl-L-alanyl-D-glutamyl-6-carboxy-L-lysyl-D-alanyl- D-alanine in the cytosol. UDP-N-acetylmuramoyl-L-alanyl-D-glutamyl-meso-2,6-diaminoheptanedioate:D-alanyl-D-alanine ligase(ADP-forming) (EC 6.3.2.10, 6.3.2.15), no gene assigned.
- L-2-Amino-6-oxopimelate → H2O + H+ + tetrahydrodipicolinate in the cytosol. rxn03012 (EC 3.5.99.-), no gene assigned.
- H2O + Acetyl-CoA + tetrahydrodipicolinate ⇌ CoA + L-2-Acetamido-6-oxopimelate in the cytosol. Acetyl-CoA:L-2,3,4,5-tetrahydrodipicolinate N2-acetyltransferase (EC 2.3.1.89), encoded by 1423772_._4_._peg_._425.

Genes: 1423772_._4_._peg_._425, 1423772_._4_._peg_._427, 1423772_._4_._peg_._424, 1423772_._4_._peg_._426

Subsystem: Lysine biosynthesis